pentose phosphate pathway (partial) in an organism or community that the file does not name
Subsystem of MGYG000309618.gff (ParkinsonLab/ChickenGIT_modeling), a genome-scale metabolic model of an organism or community that the file does not name. It holds 9 reactions and 1 gene.

- D-fructose-6-phosphate + Glyceraldehyde3-phosphate <-> D-Xylulose5-phosphate + D-Erythrose4-phosphate in the cytosol. D-Fructose 6-phosphate:D-glyceraldehyde-3-phosphate glycolaldehyde transferase (EC 2.2.1.1), encoded by MGYG000309618_14_9496_7565.
- Glyceraldehyde3-phosphate + Sedoheptulose7-phosphate <-> D-Xylulose5-phosphate + ribose-5-phosphate in the cytosol. Sedoheptulose-7-phosphate:D-glyceraldehyde-3-phosphate glycolaldehyde transferase (EC 2.2.1.1), encoded by MGYG000309618_14_9496_7565.
- ribose-5-phosphate + Aminofructose 6-phosphate <-> Sedoheptulose7-phosphate + Iminoerythrose 4-phosphate in the cytosol. sedoheptulose-7-phosphate:D-glyceraldehyde-3-phosphate glycolaldehydetransferase (EC 2.2.1.1), encoded by MGYG000309618_14_9496_7565.
- Sedoheptulose7-phosphate + TPP <-> ribose-5-phosphate + 2-(1,2-Dihydroxyethyl)-TPP in the cytosol. D-Sedoheptulose-7-phosphate:thiamin diphosphate glycolaldehydetransferase (EC 2.2.1.1), encoded by MGYG000309618_14_9496_7565.
- D-Xylulose5-phosphate + TPP <-> Glyceraldehyde3-phosphate + 2-(1,2-Dihydroxyethyl)-TPP in the cytosol. D-xylulose-5-phosphate:thiamin diphosphate glycolaldehydetransferase (EC 2.2.1.1), encoded by MGYG000309618_14_9496_7565.
- Glyceraldehyde3-phosphate + Sedoheptulose7-phosphate <-> D-Xylulose5-phosphate + alpha-D-Ribose 5-phosphate in the cytosol. Sedoheptulose-7-phosphate:D-glyceraldehyde-3-phosphate glycolaldehyde transferase (EC 2.2.1.1), encoded by MGYG000309618_14_9496_7565.
- Glyceraldehyde3-phosphate + 6-O-phosphonato-beta-D-fructofuranose <-> D-Xylulose5-phosphate + D-Erythrose4-phosphate in the cytosol. beta-D-Fructose 6-phosphate:D-glyceraldehyde-3-phosphate glycolaldehyde transferase (EC 2.2.1.1), encoded by MGYG000309618_14_9496_7565.
- Aminofructose 6-phosphate + alpha-D-Ribose 5-phosphate <-> Sedoheptulose7-phosphate + Iminoerythrose 4-phosphate in the cytosol. sedoheptulose-7-phosphate:D-glyceraldehyde-3-phosphate glycolaldehydetransferase (EC 2.2.1.1), encoded by MGYG000309618_14_9496_7565.
- Sedoheptulose7-phosphate + TPP <-> 2-(1,2-Dihydroxyethyl)-TPP + alpha-D-Ribose 5-phosphate in the cytosol. D-Sedoheptulose-7-phosphate:thiamin diphosphate glycolaldehydetransferase (EC 2.2.1.1), encoded by MGYG000309618_14_9496_7565.